Cardiolipin Biosynthesis CL(20:4(5Z,8Z,11Z,14Z)/18:0/22:5(7Z,10Z,13Z,16Z,19Z)/18:0) (SMP0079827, PW080843)

Organism: Bos taurus
Category: Metabolic

Summary
Cardiolipin (CL) is an important component of the inner mitochondrial membrane where it constitutes about 20% of the total lipid composition. It is essential for the optimal function of numerous enzymes that are involved in mitochondrial energy metabolism. (Wikipedia) Cardiolipin biosynthesis occurs mainly in the mitochondria, but there also exists an alternative synthesis route for CDP-diacylglycerol that takes place in the endoplasmic reticulum. This second route may supplement this pathway. All membrane-localized enzymes are coloured dark green in the image. First, dihydroxyacetone phosphate (or glycerone phosphate) from glycolysis is used by the cytosolic enzyme glycerol-3-phosphate dehydrogenase [NAD(+)] to synthesize sn-glycerol 3-phosphate. Second, the mitochondrial outer membrane enzyme glycerol-3-phosphate acyltransferase esterifies an acyl-group to the sn-1 position of sn-glycerol 3-phosphate to form 1-acyl-sn-glycerol 3-phosphate (lysophosphatidic acid or LPA). Third, the enzyme 1-acyl-sn-glycerol-3-phosphate acyltransferase converts LPA into phosphatidic acid (PA or 1,2-diacyl-sn-glycerol 3-phosphate) by esterifying an acyl-group to the sn-2 position of the glycerol backbone. PA is then transferred to the inner mitochondrial membrane to continue cardiolipin synthesis. Fourth, magnesium-dependent phosphatidate cytidylyltransferase catalyzes the conversion of PA into CDP-diacylglycerol. Fifth, CDP-diacylglycerol--glycerol-3-phosphate 3-phosphatidyltransferase synthesizes phosphatidylglycerophosphate (PGP). Sixth, phosphatidylglycerophosphatase and protein-tyrosine phosphatase dephosphorylates PGP to form phosphatidylglycerol (PG). Last, cardiolipin synthase catalyzes the synthesis of cardiolipin by transferring a phosphatidyl group from a second CDP-diacylglycerol to PG. It requires a divalent metal cation cofactor.

Proteins
Glycerol-3-phosphate dehydrogenase [NAD(+)], cytoplasmic (GPD1, Q5EA88); Phosphatidate cytidylyltransferase 2 (CDS2, A0JNC1); Dihydroxyacetone phosphate acyltransferase (GNPAT, A4IF87); CDP-diacylglycerol--glycerol-3-phosphate 3-phosphatidyltransferase, mitochondrial (PGS1, Q2KJ28); CRLS1 protein (CRLS1, A5PJS7); Protein tyrosine phosphatase, mitochondrial 1 (PTPMT1, Q2NKZ7); 1-acyl-sn-glycerol-3-phosphate acyltransferase delta (AGPAT4, Q5E9R2)

Metabolites
Arachidonyl-CoA; CDP-DG(20:4(5Z,8Z,11Z,14Z)/18:0); CDP-DG(22:5(7Z,10Z,13Z,16Z,19Z)/18:0); CL(20:4(5Z,8Z,11Z,14Z)/18:0/22:5(7Z,10Z,13Z,16Z,19Z)/18:0); Coenzyme A; Cytidine monophosphate; Cytidine triphosphate; Dihydroxyacetone phosphate; Glycerol 3-phosphate; Hydrogen Ion; LPA(20:4(5Z,8Z,11Z,14Z)/0:0); NAD; NADH; PA(20:4(5Z,8Z,11Z,14Z)/18:0); PG(20:4(5Z,8Z,11Z,14Z)/18:0); PGP(20:4(5Z,8Z,11Z,14Z)/18:0); Phosphate; Pyrophosphate; Stearoyl-CoA; Water

Reactions and transport
1. NADH + Dihydroxyacetone phosphate + Hydrogen Ion => NAD + Glycerol 3-phosphate; catalysed by Glycerol-3-phosphate dehydrogenase [NAD(+)], cytoplasmic (GPD1)
2. Arachidonyl-CoA + Glycerol 3-phosphate => Coenzyme A + LPA(20:4(5Z,8Z,11Z,14Z)/0:0); catalysed by Dihydroxyacetone phosphate acyltransferase (GNPAT)
3. Stearoyl-CoA + LPA(20:4(5Z,8Z,11Z,14Z)/0:0) => Coenzyme A + PA(20:4(5Z,8Z,11Z,14Z)/18:0); catalysed by 1-acyl-sn-glycerol-3-phosphate acyltransferase delta (AGPAT4)
4. Transport: PA(20:4(5Z,8Z,11Z,14Z)/18:0) [Mitochondrial Outer Membrane] => PA(20:4(5Z,8Z,11Z,14Z)/18:0) [Mitochondrial Inner Membrane]
5. Cytidine triphosphate + PA(20:4(5Z,8Z,11Z,14Z)/18:0) => CDP-DG(20:4(5Z,8Z,11Z,14Z)/18:0) + Pyrophosphate; catalysed by Phosphatidate cytidylyltransferase 2 (CDS2); EC 2.7.7.41
6. CDP-DG(20:4(5Z,8Z,11Z,14Z)/18:0) + Glycerol 3-phosphate => Cytidine monophosphate + PGP(20:4(5Z,8Z,11Z,14Z)/18:0); catalysed by CDP-diacylglycerol--glycerol-3-phosphate 3-phosphatidyltransferase, mitochondrial (PGS1); EC 2.7.8.5
7. Water + PGP(20:4(5Z,8Z,11Z,14Z)/18:0) => PG(20:4(5Z,8Z,11Z,14Z)/18:0) + Phosphate; catalysed by Protein tyrosine phosphatase, mitochondrial 1 (PTPMT1)
8. CDP-DG(22:5(7Z,10Z,13Z,16Z,19Z)/18:0) + PG(20:4(5Z,8Z,11Z,14Z)/18:0) => Cytidine monophosphate + CL(20:4(5Z,8Z,11Z,14Z)/18:0/22:5(7Z,10Z,13Z,16Z,19Z)/18:0); catalysed by CRLS1 protein (CRLS1)

Linked pathways
Glycolysis via Dihydroxyacetone phosphate